One subsystem of Prevotella_12 (cgj-tang/MAMBO_MCMC_run), a genome-scale metabolic model of an organism or community that the file does not name: 11 reactions and 15 genes.
The model file names no subsystems; reactions are grouped by the subsystem or pathway that their identifiers have in BiGG, VMH, KEGG or MetaCyc, so a group may be only a fragment of its pathway.

reaction | equation | compartment | EC | gene rule | PMID
N-(L-Argininosuccinate) arginie-lyase | L-Argininosuccinate ⇌ L-Arginine + Fumarate | cytosol_0 | 4.3.2.1 | kb|g.2466.peg.1473 | -
L-Aspartate ammonia-lyase | L-Aspartate ⇌ NH3 + Fumarate | cytosol_0 | 3.5.1.38, 4.3.1.1 | kb|g.2466.peg.1900 | -
L-Glutamate:ammonia ligase (ADP-forming) | ATP + NH3 + L-Glutamate → ADP + Phosphate + L-Glutamine + H+ | cytosol_0 | 6.3.1.2 | kb|g.2466.peg.609 | -
L-Glutamine:D-fructose-6-phosphate aminotransferase (hexose | L-Glutamine + D-fructose-6-phosphate ⇌ L-Glutamate + D-Glucosamine phosphate | cytosol_0 | 2.6.1.16 | kb|g.2466.peg.2667 | -
L-Aspartate:2-oxoglutarate aminotransferase | 2-Oxoglutarate + L-Aspartate ⇌ L-Glutamate + Oxaloacetate | cytosol_0 | 2.6.1.1 | (kb|g.2466.peg.383) or (kb|g.2466.peg.1411) or (kb|g.2466.peg.142) | -
L-Glutamate:NADP+ oxidoreductase (transaminating) | NADP + 2 L-Glutamate ⇌ NADPH + 2-Oxoglutarate + L-Glutamine + H+ | cytosol_0 | 1.4.1.13 | (kb|g.2466.peg.2141) and unknown gene | -
L-Glutamate:NADP+ oxidoreductase (deaminating) | H2O + NADP + L-Glutamate ⇌ NADPH + NH3 + 2-Oxoglutarate + H+ | cytosol_0 | 1.4.1.3, 1.4.1.4 | (kb|g.2466.peg.1534) or (kb|g.2466.peg.282) | -
L-Aspartic acid:oxygen oxidoreductase (deaminating) | H2O + O2 + L-Aspartate → NH3 + H2O2 + Oxaloacetate | cytosol_0 | 1.4.3.16, 1.4.3.2 | kb|g.2466.peg.1462 | -
L-Citrulline:L-aspartate ligase (AMP-forming) | ATP + L-Aspartate + Citrulline ⇌ PPi + AMP + L-Argininosuccinate | cytosol_0 | 6.3.4.5 | kb|g.2466.peg.2178 | -
L-Aspartate:ammonia ligase (AMP-forming) | ATP + NH3 + L-Aspartate → PPi + AMP + L-Asparagine | cytosol_0 | 6.3.1.1, 6.3.5.4 | kb|g.2466.peg.1143 | -
L-Asparagine amidohydrolase | H2O + L-Asparagine → NH3 + L-Aspartate | cytosol_0 | 3.5.1.1, 3.5.1.38 | (kb|g.2466.peg.1699) or (kb|g.2466.peg.2463) | -

Genes: kb|g.2466.peg.1473, kb|g.2466.peg.609, kb|g.2466.peg.1462, kb|g.2466.peg.2667, kb|g.2466.peg.383, kb|g.2466.peg.1411, kb|g.2466.peg.142, kb|g.2466.peg.2178, kb|g.2466.peg.2141, kb|g.2466.peg.1143, kb|g.2466.peg.1534, kb|g.2466.peg.282, kb|g.2466.peg.1900, kb|g.2466.peg.1699, kb|g.2466.peg.2463

Subsystem: Alanine, aspartate and glutamate metabolism